Glycerolipid metabolism in Methylocystis bryophila
Subsystem of mbry_add_from_modelseed_3 (xinlia/BuildGEM), a genome-scale metabolic model of Methylocystis bryophila. It holds 6 reactions.
The model file names no subsystems; reactions are grouped by the subsystem or pathway that their identifiers have in BiGG, VMH, KEGG or MetaCyc, so a group may be only a fragment of its pathway.

- Triglyceride + H2O -> 1,2-Diacyl-sn-glycerol + H+ + Fatty acid in the cytosol. Triacylglycerol acylhydrolase (EC 3.1.1.3), no gene assigned.
- H2O + 1,2-Diacyl-sn-glycerol -> Glyceride + H+ + Fatty acid in the cytosol. 1,2-diacyl-sn-glycerol acylhydrolase, no gene assigned.
- 1,2-diacyl-sn-glycerol 3-phosphate + CoA + 2 H+ -> 1-Acyl-sn-glycerol 3-phosphate + Acyl-CoA in the cytosol. acyl-CoA:1-acyl-sn-glycerol-3-phosphate 2-O-acyltransferase (EC 2.3.1.51), no gene assigned.
- Glycerol + ATP -> Glycerol-3-phosphate + ADP + H+ in the cytosol. ATP:glycerol 3-phosphotransferase (EC 2.7.1.30), no gene assigned.
- NADP + Glycerol <-> NADPH + H+ + D-Glyceraldehyde in the cytosol. Glycerol:NADP+ oxidoreductase (EC 1.1.1.2, 1.1.1.21, 1.1.1.372), no gene assigned.
- H2O + NAD + D-Glyceraldehyde <-> NADH + 2 H+ + Glycerate in the cytosol. D-Glyceraldehyde:NAD+ oxidoreductase (EC 1.2.1.3), no gene assigned.